One subsystem of ArabidopsisCoreModel (emilpaulitz/PCM), a genome-scale metabolic model of Arabidopsis thaliana: 3 reactions and 5 genes.

1. xanthosine-5'-phosphate:L-glutamine amido-ligase (AMP-forming), EC 6.3.5.2
   H2O + ATP + L-Glutamine + Xanthosine 5'-phosphate => 2 H+ + Adenosine 5-phosphate + L-Glutamate + Diphosphate, Pyrophosphate + GMP  (chloroplast)
   Note: Evidence and GPR from Uniprot or BRENDA

2. ATP:GMP phosphotransferase, EC 2.7.4.8
   ATP + GMP <=> 2 H+ + ADP + Guanosine diphosphate  (chloroplast)
   Genes: AT3G06200
   Note: Imported from aragem model, gpr from Uniprot

3. ATP:GDP phosphotransferase, EC 2.7.4.6
   ATP + Guanosine diphosphate => ADP + Guanosine triphosphate  (chloroplast)
   Genes: NDPK3 or AT4G23895 or AT4G23900 or NDPK2

Genes: NDPK3, AT4G23895, AT4G23900, NDPK2, AT3G06200

Subsystem: Purine metabolism,Nucleotide metabolism,MetaCyc:guanosine ribonucleotides de novo biosynthesis